Gut microbiome atlas model msp_0337: Glutathione metabolism
Organism: [Eubacterium] sp. 38 16 & CAG:146 (metagenomic species pangenome msp_0337)
3 reactions.
The model file names no subsystems; reactions are grouped by the subsystem or pathway that their identifiers have in BiGG, VMH, KEGG or MetaCyc, so a group may be only a fragment of its pathway.

reaction | equation | compartment | EC | gene rule | PMID
rxn00198: Isocitrate:NADP+ oxidoreductase (decarboxylating) | NADP + Isocitrate => NADPH + CO2 + 2-Oxoglutarate | cytosol | 1.1.1.42 | - | -
rxn00350: glutathione hydralase (periplasmic) | H2O + GSH <=> L-Glutamate + Cys-Gly | cytosol | 2.3.2.2, 3.4.11.4 | - | -
rxn00650: membrane alanyl aminopeptidase | H2O + Cys-Gly <=> Glycine + L-Cysteine | cytosol | 3.4.11.2, 3.4.11.1, 3.4.11.23, 3.4.13.3 | - | -